A KEGG organism pathway
Organism: Sporosarcina sp. P37 (Prokaryotes > Bacteria > Bacilli > Sporosarcina)
Projected from a reference pathway through KEGG orthologs, so not all of it need apply to this organism.

## Reactions
* D-glycero-beta-D-manno-Heptose 1,7-bisphosphate => D-glycero-beta-D-manno-Heptose 1-phosphate. D-glycero-beta-D-manno-Heptose 1,7-bisphosphate + H2O <=> D-glycero-beta-D-manno-Heptose 1-phosphate + Orthophosphate (R05647, EC 3.1.3.82). Catalysed by D-glycero-D-manno-heptose 1,7-bisphosphate phosphatase: SporoP37_03460.
* D-glycero-alpha-D-manno-Heptose 1,7-bisphosphate => D-glycero-alpha-D-manno-Heptose 1-phosphate. D-glycero-alpha-D-manno-Heptose 1,7-bisphosphate + H2O <=> D-glycero-alpha-D-manno-Heptose 1-phosphate + Orthophosphate (R09771, EC 3.1.3.83). Catalysed by D-glycero-D-manno-heptose 1,7-bisphosphate phosphatase: SporoP37_03460.

Name of this pathway: Lipopolysaccharide biosynthesis - Sporosarcina sp. P37
KEGG pathway spop00540
Class: Metabolism > Glycan biosynthesis and metabolism
